One subsystem of AGORA2 Streptococcus pneumoniae GA60190, a genome-scale metabolic model of Streptococcus pneumoniae GA60190, version 2.01: 7 reactions and 6 genes.

- 5-amino-1-(5-phospho-D-ribosyl)imidazole-4-carboxylate + H+ -> 5-amino-1-(5-phospho-D-ribosyl)imidazole + CO2 in the cytosol. 5aizc decarboxylase (EC 4.1.1.21), encoded by (CN14_RS03600 and CN14_RS03595) or CN14_RS03600 or CN14_RS03595.
- 2-deoxyadenosine + phosphate <-> 2-Deoxy-D-ribose 1-phosphate + Adenine in the cytosol. Purine-Nucleoside Phosphorylase (Deoxyadenosine) (EC 2.4.2.1), encoded by CN14_RS06975 or CN14_RS06995.
- Deoxyguanosine + phosphate <-> 2-Deoxy-D-ribose 1-phosphate + Guanine in the cytosol. Purine-Nucleoside Phosphorylase (Deoxyguanosine) (EC 2.4.2.1, 2.4.2.4), encoded by CN14_RS06995 or CN14_RS06975.
- Deoxyinosine + phosphate <-> 2-Deoxy-D-ribose 1-phosphate + Hypoxanthine in the cytosol. Purine-Nucleoside Phosphorylase (Deoxyinosine) (EC 2.4.2.1, 2.4.2.4), encoded by CN14_RS06995 or CN14_RS06975.
- Inosine + phosphate <-> Hypoxanthine + alpha-D-Ribose 1-phosphate in the cytosol. Purine-Nucleoside Phosphorylase (Inosine) (EC 2.4.2.1, 2.4.2.15), encoded by CN14_RS06975 or CN14_RS06995.
- Guanosine + phosphate <-> Guanine + alpha-D-Ribose 1-phosphate in the cytosol. Purine-Nucleoside Phosphorylase (Guanosine) (EC 2.4.2.1, 2.4.2.15), encoded by CN14_RS06975 or CN14_RS06995.
- 5-Phospho-alpha-D-ribose 1-diphosphate + Xanthine -> Diphosphate + Xanthosine 5-phosphate in the cytosol. xanthine phosphoribosyltransferase (EC 2.4.2.22, 2.4.2.8), encoded by CN14_RS03315 or CN14_RS11505.

Genes: CN14_RS03600, CN14_RS03595, CN14_RS06975, CN14_RS06995, CN14_RS03315, CN14_RS11505

Subsystem: Purine catabolism